1916225.0 (lanl/friendlyNets): biotin biosynthesis I
Organism: Candidatus Gastranaerophilales bacterium HUM_12
9 reactions and 10 genes.
The model file names no subsystems; reactions are grouped by the subsystem or pathway that their identifiers have in BiGG, VMH, KEGG or MetaCyc, so a group may be only a fragment of its pathway.

1. 3-oxo-glutaryl-[acp] methyl ester synthase (rxn47768_c0)
   Malonyl-acp-methyl-ester + Malonyl-acyl-carrierprotein- ⇌ CO2 + ACP + 3-Ketoglutaryl-ACP-methyl-ester  (cytosol)
   Genes: DAB01621.1 or DAB01624.1 or DAB04332.1

2. 3-oxo-glutaryl-[acp] methyl ester reductase (rxn21857_c0), EC 1.1.1.100
   3-Ketoglutaryl-ACP-methyl-ester + NADPH + H+ ⇌ 3-Hydroxyglutaryl-ACP-methyl-ester + NADP  (cytosol)
   Genes: DAB04330.1 or DAB01622.1

3. RXN-11477 (rxn21858_c0), EC 4.2.1.59
   3-Hydroxyglutaryl-ACP-methyl-ester → H2O + Enoylglutaryl-ACP-methyl-esters  (cytosol)
   Genes: DAB04131.1 or DAB00392.1

4. RXN-11478 (rxn21859_c0), EC 1.3.1.10
   Enoylglutaryl-ACP-methyl-esters + NADPH + H+ ⇌ Glutaryl-ACP-methyl-esters + NADP  (cytosol)
   Genes: DAB00197.1

5. RXN-11479 (rxn21860_c0), EC 2.3.1.41
   Malonyl-acyl-carrierprotein- + Glutaryl-ACP-methyl-esters → CO2 + ACP + 3-Ketopimeloyl-ACP-methyl-esters  (cytosol)
   Genes: DAB01621.1 or DAB01624.1

6. 3-oxo-pimeloyl-[acp] methyl ester reductase (rxn21861_c0), EC 1.1.1.100
   3-Ketopimeloyl-ACP-methyl-esters + NADPH + H+ ⇌ NADP + 3-hydroxypimeloyl-ACP-methyl-esters  (cytosol)
   Genes: DAB04330.1 or DAB01622.1

7. RXN-11481 (rxn21862_c0), EC 4.2.1.59
   3-hydroxypimeloyl-ACP-methyl-esters → H2O + Enoylpimeloyl-ACP-methyl-esters  (cytosol)
   Genes: DAB04131.1 or DAB00392.1

8. RXN-11482 (rxn21863_c0), EC 1.3.1.10
   Enoylpimeloyl-ACP-methyl-esters + NADPH + H+ ⇌ O-[S-(6-methoxycarbonylhexanoyl)pantetheine-4'-phosphoryl]-L-serine(1-) residue + NADP  (cytosol)
   Genes: DAB00197.1

9. biotin synthase (rxn17731_c0), EC 2.8.1.6
   2 S-Adenosyl-L-methionine + L-Cysteine + Dethiobiotin → 2 5'-Deoxyadenosine + L-Alanine + 2 L-Methionine + BIOT  (cytosol)
   Genes: DAB01963.1 or DAB02661.1